A KEGG organism pathway
Organism: Fusarium graminearum (Eukaryotes > Fungi > Ascomycetes > Sordariomycetes)
Derived from the reference map by orthology, which does not show that the pathway is active here.

Reactions
Benzoate => 4-Hydroxybenzoate. Benzoate + [Reduced NADPH---hemoprotein reductase] + Oxygen <=> 4-Hydroxybenzoate + [Oxidized NADPH---hemoprotein reductase] + H2O (R01295, EC 1.14.14.92). Catalysed by benzoate 4-monooxygenase: FGSG_08079, FGSG_10451, FGSG_13445.
Phenol => 4-Hydroxybenzoate. 4-Hydroxybenzoate <=> Phenol + CO2 (R01238, EC 4.1.1.61). Catalysed by flavin prenyltransferase: FGSG_06435, FGSG_12202.
epsilon-Caprolactone => 6-Hydroxyhexanoic acid. epsilon-Caprolactone + H2O <=> 6-Hydroxyhexanoic acid (R03751, EC 3.1.1.17). Catalysed by gluconolactonase: FGSG_03393, FGSG_03816, FGSG_10339.
6-Hydroxyhexanoic acid => Adipate semialdehyde. 6-Hydroxyhexanoic acid + NADP+ <=> Adipate semialdehyde + NADPH + H+ (R05231, EC 1.1.1.2). Catalysed by alcohol dehydrogenase (NADP+): FGSG_00231, FGSG_01686, FGSG_06619, FGSG_08980.
1-Hydroxymethylnaphthalene => 1-Naphthaldehyde. 1-Hydroxymethylnaphthalene + NAD+ <=> 1-Naphthaldehyde + NADH + H+ (R06917, EC 1.1.1.1). Catalysed by S-(hydroxymethyl)glutathione dehydrogenase / alcohol dehydrogenase: FGSG_10200; alcohol dehydrogenase, propanol-preferring: FGSG_02034, FGSG_02291, FGSG_08066, FGSG_10855, FGSG_11369, FGSG_11557.
(2-Naphthyl)methanol => 2-Naphthaldehyde. (2-Naphthyl)methanol + NAD+ <=> 2-Naphthaldehyde + NADH + H+ (R06927, EC 1.1.1.1). Catalysed by S-(hydroxymethyl)glutathione dehydrogenase / alcohol dehydrogenase: FGSG_10200; alcohol dehydrogenase, propanol-preferring: FGSG_02034, FGSG_02291, FGSG_08066, FGSG_10855, FGSG_11369, FGSG_11557.

Name of this pathway: Degradation of aromatic compounds - Fusarium graminearum
KEGG pathway fgr01220
Class: Pathway map
